AGORA2 Enterococcus faecalis TX0043: Pentose and glucuronate interconversions
Organism: Enterococcus faecalis TX0043
17 reactions and 24 genes.

1. arabinose-5-phosphate isomerase (A5PISO), EC 5.3.1.13
   D-ribulose 5-phosphate(2-) ⇌ D-Arabinose 5-phosphate  (cytosol)
   Genes: HMPREF9503_RS15365

2. D-Arabinonate hydro-lyase (ABNTHL)
   D-Arabinonate ⇌ 2-Dehydro-3-deoxy-D-xylonate + H2O  (cytosol)
   Genes: WP_002355979.1

3. L-arabinitol:NADP oxidoreductase (ABTOXy), EC 1.1.1.21
   L-arabinitol + NADP+ ⇌ L-arabinose + H+ + NADPH  (cytosol)
   Genes: HMPREF9503_RS07020 or HMPREF9503_RS07355

4. L-arabinose isomerase (ARAI), EC 5.3.1.4
   L-arabinose ⇌ L-Ribulose  (cytosol)
   Genes: WP_002359619.1 or HMPREF9503_RS12825

5. 2-deoxy-D-gluconate 3-dehydrogenase (DOGDH)
   2-Deoxy-D-gluconate + NAD+ ⇌ 3-Dehydro-2-deoxy-D-gluconate + H+ + NADH  (cytosol)
   Genes: HMPREF9503_RS15360

6. D-Gluconate:NAD+ 5-oxidoreductase (GLCNOR)
   D-gluconate + NAD+ ⇌ 5-Dehydro-D-gluconate + H+ + NADH  (cytosol)
   Genes: WP_002355302.1

7. D-Galactono-1,4-lactone hydroxyacylhydrolase (GLHAH)
   gamma-D-Galactonolactone + H2O ⇌ D-Galactonate + H+  (cytosol)
   Genes: WP_002356252.1

8. ATP:D-galacturonate 1-phosphotransferase (GLRNTPT)
   ATP + D-Galacturonate ⇌ ADP + D-Galacturonate 1-phosphate  (cytosol)
   Genes: WP_002355702.1

9. D-mannonate hydrolyase (MNNH), EC 4.2.1.8
   D-Mannonate → 2-Dehydro-3-deoxy-D-gluconate + H2O  (cytosol)
   Genes: WP_002398911.1 or HMPREF9503_RS16550

10. 2-dehydro-3-deoxygluconokinase (DDGLK), EC 2.7.1.178, 2.7.1.45
   2-Dehydro-3-deoxy-D-gluconate + ATP → 2-Dehydro-3-deoxy-D-gluconate 6-phosphate + ADP + H+  (cytosol)
   Genes: HMPREF9503_RS15370 or HMPREF9503_RS13645

11. 2-deoxy-D-gluconate 3-dehydrogenase (DGC3D2)
   2-Dehydro-3-deoxy-D-gluconate + NAD+ ⇌ 2,5-Diketo-3-deoxy-D-gluconate + H+ + NADH  (cytosol)
   Genes: HMPREF9503_RS15360

12. L-ribulose-5-phosphate 3-epimerase (RB5PE), EC 5.1.3.22, 5.-.-.-
   L-Ribulose 5-phosphate ⇌ L-Xylulose 5-phosphate  (cytosol)
   Genes: 749500.3.2586_38.peg

13. L-ribulose-phosphate 4-epimerase (RBP4E), EC 5.1.3.4
   L-Ribulose 5-phosphate ⇌ D-xylulose 5-phosphate(2-)  (cytosol)
   Genes: HMPREF9503_RS07385

14. Rhamnulokinase (RMK2), EC 2.7.1.5
   ATP + L-xylulose ⇌ ADP + H+ + L-Xylulose 1-phosphate  (cytosol)
   Genes: HMPREF9503_RS15330 or WP_002381192.1

15. UDP-glucose 4,6-hydro-lyase (UDP-4-dehydro-6-deoxy-D-glucose-forming) (UDPG46HL)
   UDPglucose ⇌ H2O + UDP-4-dehydro-6-deoxy-D-glucose  (cytosol)
   Genes: HMPREF9503_RS16550 or WP_002398911.1

16. UDPglucoseNAD+ oxidoreductase (UDPGDr), EC 1.1.1.22
   H2O + 2 NAD+ + UDPglucose ⇌ 3 H+ + 2 NADH + UDP-D-glucuronate  (cytosol)
   Genes: HMPREF9503_RS09295 or WP_002398715.1

17. xylose isomerase (XYLI1), EC 5.3.1.5
   aldehydo-D-xylose ⇌ D-xylulose  (cytosol)
   Genes: (WP_002364888.1 or HMPREF9503_RS06370) or (WP_002357685.1 or HMPREF9503_RS11025)